odd iso-branched-chain fatty acid biosynthesis in an organism or community that the file does not name
Subsystem of filtered-Reactions.tbl (DriesClose/Validation-PaRMMoSaHN), a genome-scale metabolic model of an organism or community that the file does not name. It holds 24 reactions and 9 genes.

1. L-Leucine:2-oxoglutarate aminotransferase (rxn00806_c0), EC 2.6.1.42
   2-Oxoglutarate + L-Leucine <-> L-Glutamate + 4MOP  (cytosol)
   Genes: EGBHEG_18735
   KEGG R01090; MetaNetX MNXR96229

2. L-Valine:2-oxoglutarate aminotransferase (rxn00903_c0), EC 2.6.1.42
   2-Oxoglutarate + L-Valine <-> L-Glutamate + 3-Methyl-2-oxobutanoate  (cytosol)
   Genes: EGBHEG_18735
   KEGG R01214; MetaNetX MNXR96230

3. L-Isoleucine:2-oxoglutarate aminotransferase (rxn01575_c0), EC 2.6.1.42
   2-Oxoglutarate + L-Isoleucine <-> L-Glutamate + 3MOP  (cytosol)
   Genes: EGBHEG_18735
   KEGG R02199; MetaNetX MNXR96228

4. Butyryl-[acyl-carrier protein]:malonyl-CoA C-acyltransferase(decarboxylating, oxoacyl- and enoyl-reducing) (rxn05322_c0), EC 1.3.1.9
   H+ + NADH + But-2-enoyl-[acyl-carrier protein] -> NAD + Butyryl-ACP  (cytosol)
   Genes: EGBHEG_01665 or EGBHEG_01720
   KEGG R04429; MetaNetX MNXR108883

5. butyryl-[acyl-carrier protein]:malonyl-[acyl-carrier-protein] C-acyltransferase (decarboxylating) (rxn05346_c0), EC 2.3.1.179, 2.3.1.41
   H+ + Butyryl-ACP + Malonyl-acyl-carrierprotein- -> CO2 + 3-Oxohexanoyl-[acp] + ACP  (cytosol)
   Genes: EGBHEG_01720 or EGBHEG_11405 or EGBHEG_18875 or EGBHEG_18895 or EGBHEG_25505 or EGBHEG_25510 or EGBHEG_25580
   KEGG R04952; MetaNetX MNXR109245

6. Tetradecanoyl-[acyl-carrier protein]:malonyl-CoA C-acyltransferase(decarboxylating, oxoacyl- and enoyl-reducing) (rxn05323_c0), EC 1.3.1.9
   H+ + NADH + (2E)-Tetradecenoyl-[acp] -> NAD + Myristoyl-ACP  (cytosol)
   Genes: EGBHEG_01665 or EGBHEG_01720
   KEGG R04966; MetaNetX MNXR109255

7. Tetradecanoyl-[acyl-carrier protein]:malonyl-[acyl-carrier-protein] C-acyltransferase (decarboxylating) (rxn05344_c0), EC 2.3.1.179, 2.3.1.41
   H+ + Myristoyl-ACP + Malonyl-acyl-carrierprotein- -> CO2 + 3-oxohexadecanoyl-acp + ACP  (cytosol)
   Genes: EGBHEG_01720 or EGBHEG_11405 or EGBHEG_18875 or EGBHEG_18895 or EGBHEG_25505 or EGBHEG_25510 or EGBHEG_25580
   KEGG R04968; MetaNetX MNXR109257

8. Dodecanoyl-[acyl-carrier protein]:malonyl-CoA C-acyltransferase(decarboxylating, oxoacyl- and enoyl-reducing) (rxn05324_c0), EC 1.3.1.9
   H+ + NADH + (2E)-Dodecenoyl-[acp] -> NAD + Dodecanoyl-ACP  (cytosol)
   Genes: EGBHEG_01665 or EGBHEG_01720
   KEGG R04724; MetaNetX MNXR109080

9. dodecanoyl-[acyl-carrier-protein]:malonyl-[acyl-carrier-protein] C-acyltransferase (decarboxylating) (rxn05345_c0), EC 2.3.1.179, 2.3.1.41
   H+ + Dodecanoyl-ACP + Malonyl-acyl-carrierprotein- -> CO2 + 3-oxotetradecanoyl-acp + ACP  (cytosol)
   Genes: EGBHEG_01720 or EGBHEG_11405 or EGBHEG_18875 or EGBHEG_18895 or EGBHEG_25505 or EGBHEG_25510 or EGBHEG_25580
   KEGG R04726; MetaNetX MNXR109082

10. Octanoyl-[acyl-carrier protein]:malonyl-CoA C-acyltransferase(decarboxylating, oxoacyl- and enoyl-reducing) (rxn05325_c0), EC 1.3.1.9
   H+ + NADH + (2E)-Octenoyl-[acp] -> NAD + Octanoyl-ACP  (cytosol)
   Genes: EGBHEG_01665 or EGBHEG_01720
   KEGG R04958; MetaNetX MNXR109249

11. Octanoyl-[acyl-carrier protein]:malonyl-[acyl-carrier-protein] C-acyltransferase (decarboxylating) (rxn05343_c0), EC 2.3.1.179, 2.3.1.41
   H+ + Octanoyl-ACP + Malonyl-acyl-carrierprotein- -> CO2 + 3-oxodecanoyl-acp + ACP  (cytosol)
   Genes: EGBHEG_01720 or EGBHEG_11405 or EGBHEG_18875 or EGBHEG_18895 or EGBHEG_25505 or EGBHEG_25510 or EGBHEG_25580
   KEGG R04960; MetaNetX MNXR109251

12. Hexanoyl-[acyl-carrier protein]:malonyl-CoA C-acyltransferase(decarboxylating, oxoacyl- and enoyl-reducing) (rxn05326_c0), EC 1.3.1.9
   H+ + NADH + (2E)-Hexenoyl-[acp] -> NAD + Hexanoyl-ACP  (cytosol)
   Genes: EGBHEG_01665 or EGBHEG_01720
   KEGG R04955; MetaNetX MNXR109246

13. hexanoyl-[acyl-carrier protein]:malonyl-[acyl-carrier-protein] C-acyltransferase (decarboxylating) (rxn05350_c0), EC 2.3.1.179, 2.3.1.41
   H+ + Hexanoyl-ACP + Malonyl-acyl-carrierprotein- -> CO2 + 3-oxooctanoyl-acp + ACP  (cytosol)
   Genes: EGBHEG_01720 or EGBHEG_11405 or EGBHEG_18875 or EGBHEG_18895 or EGBHEG_25505 or EGBHEG_25510 or EGBHEG_25580
   KEGG R04957; MetaNetX MNXR109248

14. Decanoyl-[acyl-carrier protein]:malonyl-CoA C-acyltransferase(decarboxylating, oxoacyl- and enoyl-reducing) (rxn05327_c0), EC 1.3.1.9
   H+ + NADH + (2E)-Decenoyl-[acp] -> NAD + Decanoyl-ACP  (cytosol)
   Genes: EGBHEG_01665 or EGBHEG_01720
   KEGG R04961; MetaNetX MNXR109252

15. Decanoyl-[acyl-carrier protein]:malonyl-[acyl-carrier-protein] C-acyltransferase (decarboxylating) (rxn05348_c0), EC 2.3.1.179, 2.3.1.41
   H+ + Decanoyl-ACP + Malonyl-acyl-carrierprotein- -> CO2 + 3-oxododecanoyl-acp + ACP  (cytosol)
   Genes: EGBHEG_01720 or EGBHEG_11405 or EGBHEG_18875 or EGBHEG_18895 or EGBHEG_25505 or EGBHEG_25510 or EGBHEG_25580
   KEGG R04963; MetaNetX MNXR109254

16. Hexadecanoyl-[acyl-carrier protein]:malonyl-CoA C-acyltransferase(decarboxylating, oxoacyl- and enoyl-reducing) (rxn05328_c0), EC 1.3.1.9
   H+ + NADH + (2E)-Hexadecenoyl-[acp] -> NAD + hexadecanoyl-acp  (cytosol)
   Genes: EGBHEG_01665 or EGBHEG_01720
   KEGG R04969; MetaNetX MNXR109258

17. Acyl-[acyl-carrier-protein]:malonyl-[acyl-carrier-protein] C-acyltransferase (decarboxylating) (rxn05347_c0), EC 2.3.1.179, 2.3.1.41
   H+ + Malonyl-acyl-carrierprotein- + Acetyl-ACP -> CO2 + Acetoacetyl-ACP + ACP  (cytosol)
   Genes: EGBHEG_01720 or EGBHEG_11405 or EGBHEG_18875 or EGBHEG_18895 or EGBHEG_25505 or EGBHEG_25510 or EGBHEG_25580
   KEGG R04355; MetaNetX MNXR100912

18. acyl-[acyl-carrier-protein]:NAD+ oxidoreductase (rxn05994_c0), EC 1.3.1.9
   H+ + NADH + trans-2,3-Dehydroacyl-[acyl-carrier protein] -> NAD + Acyl-[acyl-carrier protein]  (cytosol)
   Genes: EGBHEG_01665
   KEGG R01403; MetaNetX MNXR106970

19. rxn07579 (rxn07579_c0), EC 1.3.1.9
   H+ + NADH + (2E)-Octadecenoyl-[acp] -> NAD + Stearoyl-[acyl-carrier protein]  (cytosol)
   Genes: EGBHEG_01665
   KEGG R07765; MetaNetX MNXR111353

20. enoyl-[acyl-carrier-protein] reductase (NADH) (n-C12:1) (rxn08386_c0), EC 1.3.1.9
   H+ + NADH + trans-3-cis-5-dodecenoyl-[acyl-carrier protein] <-> NAD + cis-dodec-5-enoyl-[acyl-carrier protein]  (cytosol)
   Genes: EGBHEG_01665

21. enoyl-[acyl-carrier-protein] reductase (NADH) (n-C14:1) (rxn08390_c0), EC 1.3.1.9
   H+ + NADH + trans-3-cis-7-myristoleoyl-[acyl-carrier protein] <-> NAD + Tetradecenoyl-ACP  (cytosol)
   Genes: EGBHEG_01665

22. trans hexadecenoyl-[acp] reductase (rxn08392_c0), EC 1.3.1.9
   H+ + NADH + (2E)-Hexadecenoyl-[acp] -> NAD + Palmitoyl-ACP  (cytosol)
   Genes: EGBHEG_01665

23. enoyl-[acyl-carrier-protein] reductase (NADH) (n-C16:1) (rxn08394_c0), EC 1.3.1.9
   H+ + NADH + trans-3-cis-9-palmitoleoyl-[acyl-carrier protein] <-> NAD + Hexadecenoyl-ACP  (cytosol)
   Genes: EGBHEG_01665

24. enoyl-[acyl-carrier-protein] reductase (NADH) (n-C18:1) (rxn08398_c0), EC 1.3.1.9
   H+ + NADH + trans-3-cis-11-vacceoyl-[acyl-carrier protein] <-> NAD + Octadecenoyl-ACP  (cytosol)
   Genes: EGBHEG_01665